iAK692_autotrophy.xml (MEWorkbench/biocomponents): Adenosylcobalamin(coenzymeB12)
Organism: an organism or community that the file does not name
1 reaction.

Boundary reactions, extra_organism, closed by default: coenzymeB12.